One subsystem of iMM904_NADcorrected_1127_MTHFDi (tlawrence3/Tasmanian-Devil), a genome-scale metabolic model of Saccharomyces cerevisiae S288C: 83 reactions and 17 genes.

- 2 Dehydro 3 deoxy D arabino heptonate 7 phosphate [cytoplasm] <=> 2 Dehydro 3 deoxy D arabino heptonate 7 phosphate [mitochondrion]. 2 Dehydro 3 deoxy D arabino heptonate7 phohsphate mitochondrial transport via diffusion, no gene assigned.
- 2_Dehydropantoate [cytoplasm] <=> 2_Dehydropantoate [mitochondrion]. 2 Dehydropantoate mitochondrial transport, no gene assigned.
- 2_methylbutyraldehyde [cytoplasm] <=> 2_methylbutyraldehyde [mitochondrion]. 2 Methylbutanal transport mitochondrial, no gene assigned.
- 2 methyl 1 butanol [cytoplasm] <=> 2 methyl 1 butanol [mitochondrion]. 2 methyl 1 butanol transport mitochondrial, no gene assigned.
- 2_methylpropanal [cytoplasm] <=> 2_methylpropanal [mitochondrion]. 2 methylpropanal transport mitochondrial, no gene assigned.
- 2_Oxobutanoate [cytoplasm] <=> 2_Oxobutanoate [mitochondrion]. 2obut transporter mitochondrial, no gene assigned.
- 2_Oxoadipate [mitochondrion] => 2_Oxoadipate [cytoplasm]. 2 oxoadipate transport out of mitochondria via diffusion, no gene assigned.
- 2_phenylethanol [mitochondrion] <=> 2_phenylethanol [cytoplasm]. 2 phenylethanol reversible transport mitochondrial, no gene assigned.
- 3 4 Hydroxyphenyl pyruvate [cytoplasm] + H [cytoplasm] <=> 3 4 Hydroxyphenyl pyruvate [mitochondrion] + H [mitochondrion]. 3 4 hydroxyphenyl pyruvate mitochondrial transport via proton symport, no gene assigned.
- 3 Carboxy 3 hydroxy 4 methylpentanoate [cytoplasm] <=> 3 Carboxy 3 hydroxy 4 methylpentanoate [mitochondrion]. 2 Isopropylmalate transport diffusion mitochondrial, no gene assigned.
- 3 Hexaprenyl 4 5 dihydroxybenzoate [cytoplasm] <=> 3 Hexaprenyl 4 5 dihydroxybenzoate [mitochondrion]. 3 Hexaprenyl 4 5 dihydroxybenzoate transport mitochondrial, no gene assigned.
- 3_Methylbutanal [cytoplasm] <=> 3_Methylbutanal [mitochondrion]. 3 methylbutanal transport mitochondrial, no gene assigned.
- 3 Methyl 2 oxobutanoate [cytoplasm] <=> 3 Methyl 2 oxobutanoate [mitochondrion]. 3 methyl 2 oxobutanoate transport diffusion mitochondrial, no gene assigned.
- S 3 Methyl 2 oxopentanoate [cytoplasm] <=> S 3 Methyl 2 oxopentanoate [mitochondrion]. 3 Methyl 2 oxopentanoate transport diffusion mitochondrial, no gene assigned.
- 3 Hexaprenyl 4 hydroxybenzoate [cytoplasm] <=> 3 Hexaprenyl 4 hydroxybenzoate [mitochondrion]. 3 Octaprenyl 4 hydroxybenzoate mitochondrial transport, no gene assigned.
- 4_Aminobenzoate [cytoplasm] <=> 4_Aminobenzoate [mitochondrion]. 4 Aminobenzoate mitochondrial transport via diffusion, no gene assigned.
- 4_Hydroxybenzoate [cytoplasm] <=> 4_Hydroxybenzoate [mitochondrion]. 4 Hydroxybenzoate mitochondrial transport, no gene assigned.
- 5 Amino 4 oxopentanoate [cytoplasm] <=> 5 Amino 4 oxopentanoate [mitochondrion]. 5 Aminolevulinate mitochondrial transport, no gene assigned.
- Acetaldehyde [mitochondrion] <=> Acetaldehyde [cytoplasm]. acetaldehyde mitochondrial diffusion, no gene assigned.
- O_Acetylcarnitine [cytoplasm] => O_Acetylcarnitine [mitochondrion]. O acetylcarnintine transport into mitochondria via diffusion, no gene assigned.
- Acetate [cytoplasm] <=> Acetate [mitochondrion]. acetate transport mitochondrial, no gene assigned.
- S Adenosyl L homocysteine [cytoplasm] <=> S Adenosyl L homocysteine [mitochondrion]. S adenosyl L homocysteine reversible transport mitochondrial, no gene assigned.
- L_Alanine [mitochondrion] => L_Alanine [cytoplasm]. Alanine transport from mitochondia to cytoplasm, no gene assigned.
- S Adenosyl L methionine [cytoplasm] <=> S Adenosyl L methionine [mitochondrion]. S Adenosyl L methionine reversible transport mitochondrial, encoded by PET8.
- ADP [cytoplasm] + ATP [mitochondrion] + H [cytoplasm] => ADP [mitochondrion] + ATP [cytoplasm] + H [mitochondrion]. ADPATP transporter mitochondrial, encoded by AAC3 or PET9 or AAC1.
- Citrate [cytoplasm] + Phosphoenolpyruvate [mitochondrion] <=> Citrate [mitochondrion] + Phosphoenolpyruvate [cytoplasm]. citrate transport mitochondrial, encoded by CTP1.
- Citrate [cytoplasm] + L_Malate [mitochondrion] <=> Citrate [mitochondrion] + L_Malate [cytoplasm]. citrate transport mitochondrial, encoded by CTP1.
- Citrate [cytoplasm] + Isocitrate [mitochondrion] <=> Citrate [mitochondrion] + Isocitrate [cytoplasm]. citrate transport mitochondrial, encoded by CTP1.
- L_Malate [cytoplasm] + Phosphate [mitochondrion] <=> L_Malate [mitochondrion] + Phosphate [cytoplasm]. malate transport mitochondrial, encoded by DIC1.
- CO2 [cytoplasm] <=> CO2 [mitochondrion]. CO2 transport diffusion mitochondrial, no gene assigned.
- Coenzyme_A [cytoplasm] => Coenzyme_A [mitochondrion]. CoA transporter mitochondrial irreversible, encoded by LEU5.
- O_Acetylcarnitine [cytoplasm] + L_Carnitine [mitochondrion] => O_Acetylcarnitine [mitochondrion] + L_Carnitine [cytoplasm]. carnithine acetylcarnithine carrier mitochondrial, encoded by CRC1.
- L_Carnitine [mitochondrion] => L_Carnitine [cytoplasm]. L carnitine transport out of mitochondria via diffusion, no gene assigned.
- CMP [mitochondrion] + CTP [cytoplasm] + 2 H [cytoplasm] => CMP [cytoplasm] + CTP [mitochondrion] + 2 H [mitochondrion]. CTPCMP antiport, encoded by RIM2.
- Dihydroxyacetone_phosphate [mitochondrion] => Dihydroxyacetone_phosphate [cytoplasm]. dihydroxyacetone phosphate transport mitochondrial, no gene assigned.
- Dihydroneopterin [cytoplasm] <=> Dihydroneopterin [mitochondrion]. dhnpt mitochondrial transport (EC 5.1.99.), no gene assigned.
- Dihydropteroate [cytoplasm] <=> Dihydropteroate [mitochondrion]. Dihydropteroate mitochondrial transport via diffusion, no gene assigned.
- H [cytoplasm] + D_Lactate [cytoplasm] <=> H [mitochondrion] + D_Lactate [mitochondrion]. D lactate transport mitochondrial, no gene assigned.
- D_Lactate [cytoplasm] + Pyruvate [mitochondrion] <=> D_Lactate [mitochondrion] + Pyruvate [cytoplasm]. D lactatepyruvate antiport mitochondrial, no gene assigned.
- H [cytoplasm] + Pyruvate [cytoplasm] <=> H [mitochondrion] + Pyruvate [mitochondrion]. pyruvate mitochondrial transport via proton symport, no gene assigned.
- D Erythrose 4 phosphate [cytoplasm] <=> D Erythrose 4 phosphate [mitochondrion]. D erythrose 4 phosphate mtiochondrial transport via diffusion, no gene assigned.
- Ethanol [cytoplasm] <=> Ethanol [mitochondrion]. ethanol transport to mitochondria diffusion, no gene assigned.
- Fe2 [cytoplasm] => Fe2 [mitochondrion]. iron II uptake mitochondrial, no gene assigned.
- Formate [mitochondrion] => Formate [cytoplasm]. formate mitochondrial transport, no gene assigned.
- Glycolaldehyde [cytoplasm] <=> Glycolaldehyde [mitochondrion]. glycoaldehyde mitochondrial transport, no gene assigned.
- L_Glutamate [cytoplasm] + hydroxide_ion [mitochondrion] => L_Glutamate [mitochondrion] + hydroxide_ion [cytoplasm]. L glutamate transport into mitochondria via hydroxide ion antiport, no gene assigned.
- hydroxide_ion [mitochondrion] + Phosphate [cytoplasm] <=> hydroxide_ion [cytoplasm] + Phosphate [mitochondrion]. phosphate transport via hydroxide ion symport mitochondrial, encoded by PIC2.
- L_Glutamate [cytoplasm] => L_Glutamate [mitochondrion]. Glutamate transport uniporter mitochondrial, encoded by AGC1.
- Glycerol 3 phosphate [cytoplasm] => Glycerol 3 phosphate [mitochondrion]. glycerol 3 phosphate shuttle, no gene assigned.
- Glycine [cytoplasm] + H [cytoplasm] <=> Glycine [mitochondrion] + H [mitochondrion]. glycine mitochondrial transport via proton symport, no gene assigned.
- GDP [mitochondrion] + GTP [cytoplasm] + H [cytoplasm] => GDP [cytoplasm] + GTP [mitochondrion] + H [mitochondrion]. GTPGDP translocase mitochondrial electroneutral, encoded by GGC1.
- H2O [cytoplasm] <=> H2O [mitochondrion]. H2O transport mitochondrial, no gene assigned.
- Hydroxymethylglutaryl_CoA [cytoplasm] <=> Hydroxymethylglutaryl_CoA [mitochondrion]. Hydroxymethylglutaryl CoA reversible mitochondrial transport, no gene assigned.
- Isoamyl_alcohol [cytoplasm] <=> Isoamyl_alcohol [mitochondrion]. isoamyl alcohol transport mitochondrial, no gene assigned.
- isobutyl_alcohol [cytoplasm] <=> isobutyl_alcohol [mitochondrion]. isobutyl alcohol transport mitochondrial, no gene assigned.
- Indole 3 acetaldehyde [cytoplasm] <=> Indole 3 acetaldehyde [mitochondrion]. indole 3 acetaldehyde mitochondrial transport via diffusion, no gene assigned.
- L_Isoleucine [mitochondrion] => L_Isoleucine [cytoplasm]. Isoleucine transport from mitochondria to cytosol, no gene assigned.
- Indole 3 ethanol [cytoplasm] <=> Indole 3 ethanol [mitochondrion]. Tryptophol transport mitochondrial, no gene assigned.
- Isopentenyl_diphosphate [cytoplasm] <=> Isopentenyl_diphosphate [mitochondrion]. Isopentenyl diphosphate transport mitochondrial, no gene assigned.
- Ammonium [cytoplasm] <=> Ammonium [mitochondrion]. NH3 mitochondrial transport, no gene assigned.
- O2 [cytoplasm] <=> O2 [mitochondrion]. O2 transport diffusion, no gene assigned.
- H [cytoplasm] + Oxaloacetate [cytoplasm] <=> H [mitochondrion] + Oxaloacetate [mitochondrion]. oxaloacetate transport mitochondrial, encoded by OAC1.
- H [cytoplasm] + Ornithine [mitochondrion] <=> H [mitochondrion] + Ornithine [cytoplasm]. ornithine mitochondrial transport via proton antiport, encoded by ORT1.
- Phenylacetaldehyde [cytoplasm] <=> Phenylacetaldehyde [mitochondrion]. Phenylacetaldehyde transport mitochondrial, no gene assigned.
- Pantetheine 4 phosphate [cytoplasm] <=> Pantetheine 4 phosphate [mitochondrion]. panthetheine 4 phosphate reversible mitochondrial transport, no gene assigned.
- R Pantoate [cytoplasm] <=> R Pantoate [mitochondrion]. pantothenate mitochondrial transport, no gene assigned.
- Adenosine 3 5 bisphosphate [cytoplasm] <=> Adenosine 3 5 bisphosphate [mitochondrion]. Adenosine 3 5 bisphosphate mitochondrial transport, no gene assigned.
- Phosphatidate yeast specific [cytoplasm] <=> Phosphatidate yeast specific [mitochondrion]. phosphatidate reversible transport mitochondrial yeast specific, no gene assigned.
- all trans Pentaprenyl diphosphate [cytoplasm] <=> all trans Pentaprenyl diphosphate [mitochondrion]. all trans Pentaprenyl diphosphate transport mitochondrial, no gene assigned.
- phosphatidylethanolamine yeast specific [cytoplasm] <=> phosphatidylethanolamine yeast specific [mitochondrion]. phosphatidylethanolamine mitochondrial transport yeast specific, no gene assigned.
- H [cytoplasm] + Phosphate [cytoplasm] <=> H [mitochondrion] + Phosphate [mitochondrion]. phosphate transporter mitochondrial, encoded by MIR1.
- Protoporphyrinogen_IX [cytoplasm] <=> Protoporphyrinogen_IX [mitochondrion]. protoporphyrinogen IX mitochondrial transport, no gene assigned.
- L_Proline [cytoplasm] <=> L_Proline [mitochondrion]. L proline transport mitochondrial, no gene assigned.
- phosphatidylserine yeast specific [cytoplasm] <=> phosphatidylserine yeast specific [mitochondrion]. phosphatidylserine mitochondrial transport yeast specific, no gene assigned.
- H [cytoplasm] + L_Serine [cytoplasm] <=> H [mitochondrion] + L_Serine [mitochondrion]. serine mitochondrial transport via proton symport, no gene assigned.
- H [cytoplasm] + L_Threonine [cytoplasm] <=> H [mitochondrion] + L_Threonine [mitochondrion]. threonine mitochondrial transport via proton symport, no gene assigned.
- H [cytoplasm] + L_Tyrosine [cytoplasm] <=> H [mitochondrion] + L_Tyrosine [mitochondrion]. tyrosine mitochondrial transport via proton symport, no gene assigned.
- H [cytoplasm] + L_Valine [cytoplasm] <=> H [mitochondrion] + L_Valine [mitochondrion]. Valine reversible mitochondrial transport via proton symport, no gene assigned.
- L_Aspartate [mitochondrion] + L_Glutamate [cytoplasm] => L_Aspartate [cytoplasm] + L_Glutamate [mitochondrion]. Aspartate glutamate transporter, encoded by AGC1.
- L_Aspartate [cytoplasm] + H [cytoplasm] <=> L_Aspartate [mitochondrion] + H [mitochondrion]. aspartate mitochondrial transport via proton symport, no gene assigned.
- FADH2 [mitochondrion] + Fumarate [cytoplasm] => FAD [mitochondrion] + Succinate [cytoplasm]. fumarate reductase cytosolicmitochondrial (EC 1.3.5.1, 1.3.99.1), encoded by FRD1.
- Phosphate [mitochondrion] + Succinate [cytoplasm] => Phosphate [cytoplasm] + Succinate [mitochondrion]. succinate transport mitochondrial, encoded by DIC1.
- Fumarate [mitochondrion] + Succinate [cytoplasm] => Fumarate [cytoplasm] + Succinate [mitochondrion]. succinate fumarate transport mitochondrial, encoded by SFC1 or DIC1.

Genes: PET8, AGC1, AAC3, PET9, AAC1, CTP1, LEU5, CRC1, RIM2, FRD1, GGC1, DIC1, OAC1, ORT1, MIR1, PIC2, SFC1

Subsystem: Transport Mitochondrial